# Atrazine degradation - Sulfitobacter sp. OXR-159
KEGG pathway sulq00791
Organism: Sulfitobacter sp. OXR-159 (Prokaryotes > Bacteria > Alphaproteobacteria > Sulfitobacter)
Genes are placed on KEGG's reference pathway by orthology. The organism may not use every step.
Only part of this genome's gene assignments is listed here.
Class: Metabolism > Xenobiotics biodegradation and metabolism

Reactions:
  Urea => CO2. Urea + H2O <=> CO2 + 2 Ammonia (R00131, EC 3.5.1.5). Catalysed by urease subunit alpha: ureC (T8A63_18855).
  Urea => HCO3-. Urea + 2 H2O <=> HCO3- + 2 Ammonia (R13420, EC 3.5.1.5). Catalysed by urease subunit alpha: ureC.
